AGORA2 Eubacterium sp 14 2: Cholesterol metabolism
Organism: Eubacterium sp 14 2
4 reactions and 3 genes.

reaction | equation | compartment | EC | gene rule | PMID
Dimethylallyltranstransferase | Dimethylallyl diphosphate + Isopentenyl diphosphate => Geranyl diphosphate + Diphosphate | cytosol | 2.5.1.1 | unknown genes and C805_RS24420 | -
Geranyltranstransferase | Geranyl diphosphate + Isopentenyl diphosphate => Farnesyl diphosphate + Diphosphate | cytosol | 2.5.1.10 | unknown genes and C805_RS24420 | -
Farnesyltranstransferase | Farnesyl diphosphate + Isopentenyl diphosphate => 2-trans,6-trans,10-trans-geranylgeranyl diphosphate(3-) + Diphosphate | cytosol | 2.5.1.29 | C805_RS21185 | -
Farnesyltranstransferase (Trans, Trans, Cis-Geranylgeranyl Diphosphate-Generating) | Farnesyl diphosphate + Isopentenyl diphosphate => Diphosphate + trans,trans,cis-Geranylgeranyl diphosphate | cytosol | 2.5.1.- | C805_RS16010 | -

Genes: C805_RS24420, C805_RS21185, C805_RS16010